Streptomycin biosynthesis in Fusobacterium varium (metagenomic species pangenome msp_0289)
Subsystem of Gut microbiome atlas model msp_0289, a genome-scale metabolic model of Fusobacterium varium (metagenomic species pangenome msp_0289). It holds 7 reactions.
The model file names no subsystems; reactions are grouped by the subsystem or pathway that their identifiers have in BiGG, VMH, KEGG or MetaCyc, so a group may be only a fragment of its pathway.

1. ATP:D-glucose 6-phosphotransferase, EC 2.7.1.1, 2.7.1.2
   ATP + D-Glucose -> ADP + D-glucose-6-phosphate  (cytosol)

2. myo-Inositol:NAD+ 2-oxidoreductase, EC 1.1.1.18
   NADH + H+ + 2-Inosose -> NAD + L-Inositol  (cytosol)

3. 1D-myo-Inositol 3-phosphate phosphahydrolase, EC 3.1.3.25
   H2O + Inositol 3-phosphate -> Phosphate + H+ + L-Inositol  (cytosol)

4. dTTP:alpha-D-glucose-1-phosphate thymidylyltransferase, EC 2.7.7.24, 2.7.7.33
   Glucose-1-phosphate + TTP <-> PPi + dTDPglucose  (cytosol)

5. dTDPglucose 4,6-hydro-lyase, EC 4.2.1.46
   dTDPglucose -> H2O + dTDP-4-oxo-6-deoxy-D-glucose  (cytosol)

6. dTDP-4-dehydro-6-deoxy-D-glucose 3,5-epimerase, EC 5.1.3.13
   dTDP-4-oxo-6-deoxy-D-glucose <-> dTDP-4-oxo-L-rhamnose  (cytosol)

7. dTDP-6-deoxy-L-mannose:NADP+ 4-oxidoreductase, EC 1.1.1.133
   NADPH + H+ + dTDP-4-oxo-L-rhamnose -> NADP + dTDP-rhamnose  (cytosol)